# Cardiolipin Biosynthesis CL(8:0/17:0/17:0/18:2(9Z,11Z)) (SMP0664503)

Organism: Rattus norvegicus
Category: Metabolite Pathway / Metabolic
Propagated by homology from SMP0223993

## Summary
Cardiolipin (CL) is an important component of the inner mitochondrial membrane where it constitutes about 20% of the total lipid composition. It is essential for the optimal function of numerous enzymes that are involved in mitochondrial energy metabolism (Wikipedia). Cardiolipin biosynthesis occurs mainly in the mitochondria, but there also exists an alternative synthesis route for CDP-diacylglycerol that takes place in the endoplasmic reticulum. This second route may supplement this pathway. All membrane-localized enzymes are coloured dark green in the image. First, dihydroxyacetone phosphate (or glycerone phosphate) from glycolysis is used by the cytosolic enzyme glycerol-3-phosphate dehydrogenase [NAD(+)] to synthesize sn-glycerol 3-phosphate. Second, the mitochondrial outer membrane enzyme glycerol-3-phosphate acyltransferase esterifies an acyl-group to the sn-1 position of sn-glycerol 3-phosphate to form 1-acyl-sn-glycerol 3-phosphate (lysophosphatidic acid or LPA). Third, the enzyme 1-acyl-sn-glycerol-3-phosphate acyltransferase converts LPA into phosphatidic acid (PA or 1,2-diacyl-sn-glycerol 3-phosphate) by esterifying an acyl-group to the sn-2 position of the glycerol backbone. PA is then transferred to the inner mitochondrial membrane to continue cardiolipin synthesis. Fourth, magnesium-dependent phosphatidate cytidylyltransferase catalyzes the conversion of PA into CDP-diacylglycerol. Fifth, CDP-diacylglycerol--glycerol-3-phosphate 3-phosphatidyltransferase synthesizes phosphatidylglycerophosphate (PGP). Sixth, phosphatidylglycerophosphatase and protein-tyrosine phosphatase dephosphorylates PGP to form phosphatidylglycerol (PG). Last, cardiolipin synthase catalyzes the synthesis of cardiolipin by transferring a phosphatidyl group from a second CDP-diacylglycerol to PG. It requires a divalent metal cation cofactor.

## References
PMID 15057822, PMID 22673903, PMID 15489334, PMID 15632090